Carbon fixation in photosynthetic organisms in Gardnerella vaginalis
Subsystem of 2702.497 (emmamglass/bacterialvaginosis_interactions), a genome-scale metabolic model of Gardnerella vaginalis. It holds 3 reactions and 3 genes.
The model file names no subsystems; reactions are grouped by the subsystem or pathway that their identifiers have in BiGG, VMH, KEGG or MetaCyc, so a group may be only a fragment of its pathway.
Gene identifiers with a prefix, such as apv:Apar_0129, appear to be sequence matches in KEGG and can belong to other species.

reaction | equation | compartment | EC | gene rule | PMID
Transketolase, Putative | D-fructose-6-phosphate + Glyceraldehyde3-phosphate ⇌ D-Xylulose5-phosphate + D-Erythrose4-phosphate | cytosol | 2.2.1.1 | apv:Apar_0129 | -
Sedoheptulose 1,7-Bisphosphate D-Glyceraldehyde-3-Phosphate-Lyase | Glycerone-phosphate + D-Erythrose4-phosphate ⇌ Sedoheptulose 1,7-bisphosphate | cytosol | 4.1.2.-, 4.1.2.13 | gva:HMPREF0424_0114 | -
D-fructose-6-phosphate D-erythrose-4-phosphate-lyase (adding phosphate, acetyl-phosphate-forming) | 6-O-phosphonato-beta-D-fructofuranose + Phosphate → H2O + Acetylphosphate + D-Erythrose4-phosphate | cytosol | 4.1.2.22 | gva:HMPREF0424_0625 | -

Genes: apv:Apar_0129, gva:HMPREF0424_0625, gva:HMPREF0424_0114